Anaplerotic Reactions in an organism or community that the file does not name
Subsystem of SRR9275506.asm1 (Gibbons-Lab/2021_microbiome_course_data), a genome-scale metabolic model of an organism or community that the file does not name. It holds 4 reactions and 4 genes.
The model file names no subsystems; reactions are grouped by the subsystem or pathway that their identifiers have in BiGG, VMH, KEGG or MetaCyc, so a group may be only a fragment of its pathway.

1. Malic enzyme (NADP) (ME2), EC 1.1.1.40
   L-Malate + NADP+ → CO2 + NADPH + Pyruvate  (cytosol)
   Genes: k141_33_127

2. Inorganic diphosphatase (PPA), EC 3.6.1.1
   H2O + Diphosphate → H+ + 2 Phosphate  (cytosol)
   Genes: k141_11_7 or k141_47_62

3. Inorganic triphosphatase (PPA2), EC 3.6.1.25
   H2O + Inorganic triphosphate → H+ + Phosphate + Diphosphate  (cytosol)
   Genes: k141_11_7

4. Phosphoenolpyruvate carboxylase (PPC), EC 4.1.1.31
   CO2 + H2O + Phosphoenolpyruvate → H+ + Oxaloacetate + Phosphate  (cytosol)
   Genes: k141_58_33